iML1515_TFA (SchubertP/DeleteriousGenes): Glycerophospholipid Metabolism (part 1 of 2)
Organism: Escherichia coli str. K-12 substr. MG1655
253 reactions and 24 genes.
The model file names no subsystems; reactions are grouped by the subsystem or pathway that their identifiers have in BiGG, VMH, KEGG or MetaCyc, so a group may be only a fragment of its pathway.

1. Glycerophosphodiester phosphodiesterase (Glycerophosphocholine) (GPDDA1), EC 3.1.4.2, 3.1.4.46
   Sn-Glycero-3-phosphocholine + H2O → Choline + Glycerol 3-phosphate + H+ + flux forward coupling for R_GPDDA1  (cytosol)
   Genes: ugpQ

2. Phosphatidylglycerol synthase (n-C18:0) (PGSA180), EC 2.7.8.5
   CDP-1,2-dioctadecanoylglycerol + Glycerol 3-phosphate → CMP + H+ + Phosphatidylglycerophosphate (dioctadecanoyl, n-C18:0) + flux forward coupling for R_PGSA180  (cytosol)
   Genes: pgsA

3. Phosphatidylglycerol phosphate phosphatase (n-C18:0) (PGPP180), EC 3.1.3.27
   H2O + Phosphatidylglycerophosphate (dioctadecanoyl, n-C18:0) → Phosphatidylglycerol (dioctadecanoyl, n-C18:0) + Phosphate + flux forward coupling for R_PGPP180  (cytosol)
   Genes: pgpA or pgpB

4. Lysophospholipase L2 (acyltransferase, 2-acyl-glycerophosphoglycerol, n-C18:0) (LPLIPAL2ATG180)
   2-Acyl-sn-glycero-3-phosphoglycerol (n-C18:0) + Phosphatidylglycerol (dioctadecanoyl, n-C18:0) → Acyl phosphatidylglycerol (n-C18:0) + Glycerophosphoglycerol + flux forward coupling for R_LPLIPAL2ATG180  (cytosol)
   Genes: pldB

5. Glycerophosphodiester phosphodiesterase (Glycerophosphoglycerol) (GPDDA4), EC 3.1.4.46
   Glycerophosphoglycerol + H2O → Glycerol 3-phosphate + Glycerol + H+ + flux forward coupling for R_GPDDA4  (cytosol)
   Genes: ugpQ

6. Glycerol-3-phosphate acyltransferase (C14:1) (G3PAT141), EC 2.3.1.15
   Glycerol 3-phosphate + Cis-tetradec-7-enoyl-[acyl-carrier protein] (n-C14:1) → 1-tetradec-7-enoyl-sn-glycerol 3-phosphate + Acyl carrier protein  (cytosol)
   Genes: acpP and plsB

7. 1-tetradec-7-enoyl-sn-glycerol 3-phosphate O-acyltransferase (n-C14:1) (AGPAT141), EC 2.3.1.51
   1-tetradec-7-enoyl-sn-glycerol 3-phosphate + Cis-tetradec-7-enoyl-[acyl-carrier protein] (n-C14:1) → Acyl carrier protein + 1,2-ditetradec-7-enoyl-sn-glycerol 3-phosphate  (cytosol)
   Genes: plsC

8. CDP-diacylglycerol synthetase (n-C14:1) (DASYN141), EC 2.7.7.41
   CTP + H+ + 1,2-ditetradec-7-enoyl-sn-glycerol 3-phosphate → CDP-1,2-ditetradec-7-enoylglycerol + Diphosphate + flux forward coupling for R_DASYN141  (cytosol)
   Genes: cdsA

9. CDP-Diacylglycerol pyrophostatase (n-C14:1) (CDAPPA141), EC 3.6.1.26
   CDP-1,2-ditetradec-7-enoylglycerol + H2O → CMP + 2 H+ + 1,2-ditetradec-7-enoyl-sn-glycerol 3-phosphate + flux forward coupling for R_CDAPPA141  (cytosol)
   Genes: cdh

10. Phosphatidate phosphatase (n-C14:1) (PAPA141)
   H2O + 1,2-ditetradec-7-enoyl-sn-glycerol 3-phosphate → 1,2-Diacyl-sn-glycerol (ditetradec-7-enoyl, n-C14:1) + Phosphate + flux forward coupling for R_PAPA141  (cytosol)
   Genes: pgpB

11. Diacylglycerol kinase (n-C14:1) (DAGK141)
   1,2-Diacyl-sn-glycerol (ditetradec-7-enoyl, n-C14:1) + ATP → ADP + H+ + 1,2-ditetradec-7-enoyl-sn-glycerol 3-phosphate + flux forward coupling for R_DAGK141  (cytosol)
   Genes: dgkA

12. Phosphatidylglycerol synthase (n-C14:1) (PGSA141)
   CDP-1,2-ditetradec-7-enoylglycerol + Glycerol 3-phosphate → CMP + H+ + Phosphatidylglycerophosphate (ditetradec-7-enoyl, n-C14:1) + flux forward coupling for R_PGSA141  (cytosol)
   Genes: pgsA

13. Phosphatidylglycerol phosphate phosphatase (n-C14:1) (PGPP141)
   H2O + Phosphatidylglycerophosphate (ditetradec-7-enoyl, n-C14:1) → Phosphatidylglycerol (ditetradec-7-enoyl, n-C14:1) + Phosphate + flux forward coupling for R_PGPP141  (cytosol)
   Genes: pgpA or pgpB

14. Lysophospholipase L2 (acyltransferase, 2-acyl-glycerophosphoglycerol, n-C14:1) (LPLIPAL2ATG141)
   2-Acyl-sn-glycero-3-phosphoglycerol (n-C14:1) + Phosphatidylglycerol (ditetradec-7-enoyl, n-C14:1) → Acyl phosphatidylglycerol (n-C14:1) + Glycerophosphoglycerol + flux forward coupling for R_LPLIPAL2ATG141  (cytosol)
   Genes: pldB

15. Lysophospholipase L2 (acyltransferase, 2-acyl-glycerophosphoethanolamine, n-C14:1) (LPLIPAL2ATE141)
   2-Acyl-sn-glycero-3-phosphoethanolamine (n-C14:1) + Phosphatidylglycerol (ditetradec-7-enoyl, n-C14:1) → Acyl phosphatidylglycerol (n-C14:1) + Sn-Glycero-3-phosphoethanolamine + flux forward coupling for R_LPLIPAL2ATE141  (cytosol)
   Genes: pldB

16. Glycerophosphodiester phosphodiesterase (Glycerophosphoethanolamine) (GPDDA2), EC 3.1.4.2, 3.1.4.46
   Sn-Glycero-3-phosphoethanolamine + H2O → Ethanolamine + Glycerol 3-phosphate + H+ + flux forward coupling for R_GPDDA2  (cytosol)
   Genes: ugpQ

17. Glycerol-3-phosphate acyltransferase (C18:1) (G3PAT181), EC 2.3.1.15
   Glycerol 3-phosphate + Cis-octadec-11-enoyl-[acyl-carrier protein] (n-C18:1) → 1-octadec-11-enoyl-sn-glycerol 3-phosphate + Acyl carrier protein  (cytosol)
   Genes: acpP and plsB

18. 1-octadec-7-enoyl-sn-glycerol 3-phosphate O-acyltransferase (n-C18:1) (AGPAT181), EC 2.3.1.51
   1-octadec-11-enoyl-sn-glycerol 3-phosphate + Cis-octadec-11-enoyl-[acyl-carrier protein] (n-C18:1) → Acyl carrier protein + 1,2-dioctadec-11-enoyl-sn-glycerol 3-phosphate  (cytosol)
   Genes: plsC

19. CDP-diacylglycerol synthetase (n-C18:1) (DASYN181), EC 2.7.7.41
   CTP + H+ + 1,2-dioctadec-11-enoyl-sn-glycerol 3-phosphate → CDP-1,2-dioctadec-11-enoylglycerol + Diphosphate + flux forward coupling for R_DASYN181  (cytosol)
   Genes: cdsA

20. CDP-Diacylglycerol pyrophostatase (n-C18:1) (CDAPPA181), EC 3.6.1.26
   CDP-1,2-dioctadec-11-enoylglycerol + H2O → CMP + 2 H+ + 1,2-dioctadec-11-enoyl-sn-glycerol 3-phosphate + flux forward coupling for R_CDAPPA181  (cytosol)
   Genes: cdh

21. Phosphatidate phosphatase (n-C18:1) (PAPA181)
   H2O + 1,2-dioctadec-11-enoyl-sn-glycerol 3-phosphate → 1,2-Diacyl-sn-glycerol (dioctadec-11-enoyl, n-C18:1) + Phosphate + flux forward coupling for R_PAPA181  (cytosol)
   Genes: pgpB

22. Diacylglycerol kinase (n-C18:1) (DAGK181)
   1,2-Diacyl-sn-glycerol (dioctadec-11-enoyl, n-C18:1) + ATP → ADP + H+ + 1,2-dioctadec-11-enoyl-sn-glycerol 3-phosphate + flux forward coupling for R_DAGK181  (cytosol)
   Genes: dgkA

23. Phosphatidylglycerol synthase (n-C18:1) (PGSA181), EC 2.7.8.5
   CDP-1,2-dioctadec-11-enoylglycerol + Glycerol 3-phosphate → CMP + H+ + Phosphatidylglycerophosphate (dioctadec-11-enoyl, n-C18:1) + flux forward coupling for R_PGSA181  (cytosol)
   Genes: pgsA

24. Phosphatidylglycerol phosphate phosphatase (n-C18:1) (PGPP181), EC 3.1.3.27
   H2O + Phosphatidylglycerophosphate (dioctadec-11-enoyl, n-C18:1) → Phosphatidylglycerol (dioctadec-11-enoyl, n-C18:1) + Phosphate + flux forward coupling for R_PGPP181  (cytosol)
   Genes: pgpB or pgpA

25. Lysophospholipase L2 (acyltransferase, 2-acyl-glycerophosphoglycerol, n-C18:1) (LPLIPAL2ATG181)
   2-Acyl-sn-glycero-3-phosphoglycerol (n-C18:1) + Phosphatidylglycerol (dioctadec-11-enoyl, n-C18:1) → Acyl phosphatidylglycerol (n-C18:1) + Glycerophosphoglycerol + flux forward coupling for R_LPLIPAL2ATG181  (cytosol)
   Genes: pldB

26. Lysophospholipase L2 (acyltransferase, 2-acyl-glycerophosphoethanolamine, n-C18:1) (LPLIPAL2ATE181)
   2-Acyl-sn-glycero-3-phosphoethanolamine (n-C18:1) + Phosphatidylglycerol (dioctadec-11-enoyl, n-C18:1) → Acyl phosphatidylglycerol (n-C18:1) + Sn-Glycero-3-phosphoethanolamine + flux forward coupling for R_LPLIPAL2ATE181  (cytosol)
   Genes: pldB

27. Cyclopropane fatty acid synthase (Phosphatidylglycerol, n-C18:0) (CFAS180G), EC 2.1.1.79
   2 S-Adenosyl-L-methionine + Phosphatidylglycerol (dioctadec-11-enoyl, n-C18:1) → 2 S-Adenosyl-L-homocysteine + Cyclopropane phosphatidylglycerol (dioctadec-11,12-cyclo-anoyl, n-C18:0 cyclo) + 2 H+ + flux forward coupling for R_CFAS180G  (cytosol)
   Genes: cfa

28. Phosphatidylserine syntase (n-C18:1) (PSSA181), EC 2.7.8.8
   CDP-1,2-dioctadec-11-enoylglycerol + L-Serine → CMP + H+ + Phosphatidylserine (dioctadec-11-enoyl, n-C18:1) + flux forward coupling for R_PSSA181  (cytosol)
   Genes: pssA

29. Phosphatidylserine decarboxylase (n-C18:1) (PSD181), EC 4.1.1.65
   H+ + Phosphatidylserine (dioctadec-11-enoyl, n-C18:1) → CO2 + Phosphatidylethanolamine (dioctadec-11-enoyl, n-C18:1) + flux forward coupling for R_PSD181  (cytosol)
   Genes: psd

30. Cyclopropane fatty acid synthase (Phosphatidylethanolamine, n-C18:0) (CFAS180E), EC 2.1.1.79
   2 S-Adenosyl-L-methionine + Phosphatidylethanolamine (dioctadec-11-enoyl, n-C18:1) → 2 S-Adenosyl-L-homocysteine + Cyclopropane phosphatidylethanolamine (dioctadec-11,12-cyclo-anoyl, n-C18:0 cyclo) + 2 H+ + flux forward coupling for R_CFAS180E  (cytosol)
   Genes: cfa

31. Glycerol-3-phosphate acyltransferase (C14:0) (G3PAT140), EC 2.3.1.15
   Glycerol 3-phosphate + Myristoyl-ACP (n-C14:0ACP) → 1-tetradecanoyl-sn-glycerol 3-phosphate + Acyl carrier protein  (cytosol)
   Genes: acpP and plsB

32. 1-tetradecanoyl-sn-glycerol 3-phosphate O-acyltransferase (n-C14:0) (AGPAT140), EC 2.3.1.51
   1-tetradecanoyl-sn-glycerol 3-phosphate + Myristoyl-ACP (n-C14:0ACP) → Acyl carrier protein + 1,2-ditetradecanoyl-sn-glycerol 3-phosphate  (cytosol)
   Genes: plsC

33. CDP-diacylglycerol synthetase (n-C14:0) (DASYN140), EC 2.7.7.41
   CTP + H+ + 1,2-ditetradecanoyl-sn-glycerol 3-phosphate → CDP-1,2-ditetradecanoylglycerol + Diphosphate + flux forward coupling for R_DASYN140  (cytosol)
   Genes: cdsA

34. Phosphatidylserine syntase (n-C14:0) (PSSA140)
   CDP-1,2-ditetradecanoylglycerol + L-Serine → CMP + H+ + Phosphatidylserine (ditetradecanoyl, n-C14:0) + flux forward coupling for R_PSSA140  (cytosol)
   Genes: pssA

35. Phosphatidylserine decarboxylase (n-C14:0) (PSD140)
   H+ + Phosphatidylserine (ditetradecanoyl, n-C14:0) → CO2 + Phosphatidylethanolamine (ditetradecanoyl, n-C14:0) + flux forward coupling for R_PSD140  (cytosol)
   Genes: psd

36. CDP-Diacylglycerol pyrophostatase (n-C14:0) (CDAPPA140), EC 3.6.1.26
   CDP-1,2-ditetradecanoylglycerol + H2O → CMP + 2 H+ + 1,2-ditetradecanoyl-sn-glycerol 3-phosphate + flux forward coupling for R_CDAPPA140  (cytosol)
   Genes: cdh

37. Phosphatidate phosphatase (n-C14:0) (PAPA140)
   H2O + 1,2-ditetradecanoyl-sn-glycerol 3-phosphate → 1,2-Diacyl-sn-glycerol (ditetradecanoyl, n-C14:0) + Phosphate + flux forward coupling for R_PAPA140  (cytosol)
   Genes: pgpB

38. Diacylglycerol kinase (n-C14:0) (DAGK140)
   1,2-Diacyl-sn-glycerol (ditetradecanoyl, n-C14:0) + ATP → ADP + H+ + 1,2-ditetradecanoyl-sn-glycerol 3-phosphate + flux forward coupling for R_DAGK140  (cytosol)
   Genes: dgkA

39. Phosphatidylglycerol synthase (n-C14:0) (PGSA140)
   CDP-1,2-ditetradecanoylglycerol + Glycerol 3-phosphate → CMP + H+ + Phosphatidylglycerophosphate (ditetradecanoyl, n-C14:0) + flux forward coupling for R_PGSA140  (cytosol)
   Genes: pgsA

40. Phosphatidylglycerol phosphate phosphatase (n-C14:0) (PGPP140)
   H2O + Phosphatidylglycerophosphate (ditetradecanoyl, n-C14:0) → Phosphatidylglycerol (ditetradecanoyl, n-C14:0) + Phosphate + flux forward coupling for R_PGPP140  (cytosol)
   Genes: pgpA or pgpB

41. Lysophospholipase L2 (acyltransferase, 2-acyl-glycerophosphoglycerol, n-C14:0) (LPLIPAL2ATG140)
   2-Acyl-sn-glycero-3-phosphoglycerol (n-C14:0) + Phosphatidylglycerol (ditetradecanoyl, n-C14:0) → Acyl phosphatidylglycerol (n-C14:0) + Glycerophosphoglycerol + flux forward coupling for R_LPLIPAL2ATG140  (cytosol)
   Genes: pldB

42. Lysophospholipase L2 (acyltransferase, 2-acyl-glycerophosphoethanolamine, n-C14:0) (LPLIPAL2ATE140)
   2-Acyl-sn-glycero-3-phosphoethanolamine (n-C14:0) + Phosphatidylglycerol (ditetradecanoyl, n-C14:0) → Acyl phosphatidylglycerol (n-C14:0) + Sn-Glycero-3-phosphoethanolamine + flux forward coupling for R_LPLIPAL2ATE140  (cytosol)
   Genes: pldB

43. Glycerol-3-phosphate acyltransferase (C16:0) (G3PAT160), EC 2.3.1.15
   Glycerol 3-phosphate + Palmitoyl-ACP (n-C16:0ACP) → 1-hexadecanoyl-sn-glycerol 3-phosphate + Acyl carrier protein  (cytosol)
   Genes: acpP and plsB

44. 1-hexadecanoyl-sn-glycerol 3-phosphate O-acyltransferase (n-C16:0) (AGPAT160), EC 2.3.1.51
   1-hexadecanoyl-sn-glycerol 3-phosphate + Palmitoyl-ACP (n-C16:0ACP) → Acyl carrier protein + 1,2-dihexadecanoyl-sn-glycerol 3-phosphate  (cytosol)
   Genes: plsC

45. CDP-diacylglycerol synthetase (n-C16:0) (DASYN160), EC 2.7.7.41
   CTP + H+ + 1,2-dihexadecanoyl-sn-glycerol 3-phosphate → CDP-1,2-dihexadecanoylglycerol + Diphosphate + flux forward coupling for R_DASYN160  (cytosol)
   Genes: cdsA

46. CDP-Diacylglycerol pyrophostatase (n-C16:0) (CDAPPA160), EC 3.6.1.26
   CDP-1,2-dihexadecanoylglycerol + H2O → CMP + 2 H+ + 1,2-dihexadecanoyl-sn-glycerol 3-phosphate + flux forward coupling for R_CDAPPA160  (cytosol)
   Genes: cdh

47. Phosphatidate phosphatase (n-C16:0) (PAPA160), EC 3.1.3.4
   H2O + 1,2-dihexadecanoyl-sn-glycerol 3-phosphate → 1,2-Diacyl-sn-glycerol (dihexadecanoyl, n-C16:0) + Phosphate + flux forward coupling for R_PAPA160  (cytosol)
   Genes: pgpB

48. Diacylglycerol kinase (n-C16:0) (DAGK160), EC 2.7.1.107
   1,2-Diacyl-sn-glycerol (dihexadecanoyl, n-C16:0) + ATP → ADP + H+ + 1,2-dihexadecanoyl-sn-glycerol 3-phosphate + flux forward coupling for R_DAGK160  (cytosol)
   Genes: dgkA

49. Phosphatidylglycerol synthase (n-C16:0) (PGSA160), EC 2.7.8.5
   CDP-1,2-dihexadecanoylglycerol + Glycerol 3-phosphate → CMP + H+ + Phosphatidylglycerophosphate (dihexadecanoyl, n-C16:0) + flux forward coupling for R_PGSA160  (cytosol)
   Genes: pgsA

50. Phosphatidylglycerol phosphate phosphatase (n-C16:0) (PGPP160), EC 3.1.3.27
   H2O + Phosphatidylglycerophosphate (dihexadecanoyl, n-C16:0) → Phosphatidylglycerol (dihexadecanoyl, n-C16:0) + Phosphate + flux forward coupling for R_PGPP160  (cytosol)
   Genes: pgpA or pgpB

51. Lysophospholipase L2 (acyltransferase, 2-acyl-glycerophosphoglycerol, n-C16:0) (LPLIPAL2ATG160)
   2-Acyl-sn-glycero-3-phosphoglycerol (n-C16:0) + Phosphatidylglycerol (dihexadecanoyl, n-C16:0) → Acyl phosphatidylglycerol (n-C16:0) + Glycerophosphoglycerol + flux forward coupling for R_LPLIPAL2ATG160  (cytosol)
   Genes: pldB

52. Lysophospholipase L2 (acyltransferase, 2-acyl-glycerophosphoethanolamine, n-C16:0) (LPLIPAL2ATE160)
   2-Acyl-sn-glycero-3-phosphoethanolamine (n-C16:0) + Phosphatidylglycerol (dihexadecanoyl, n-C16:0) → Acyl phosphatidylglycerol (n-C16:0) + Sn-Glycero-3-phosphoethanolamine + flux forward coupling for R_LPLIPAL2ATE160  (cytosol)
   Genes: pldB

53. Phosphatidylserine syntase (n-C16:0) (PSSA160), EC 2.7.8.8
   CDP-1,2-dihexadecanoylglycerol + L-Serine → CMP + H+ + Phosphatidylserine (dihexadecanoyl, n-C16:0) + flux forward coupling for R_PSSA160  (cytosol)
   Genes: pssA

54. Phosphatidylserine decarboxylase (n-C16:0) (PSD160), EC 4.1.1.65
   H+ + Phosphatidylserine (dihexadecanoyl, n-C16:0) → CO2 + Phosphatidylethanolamine (dihexadecanoyl, n-C16:0) + flux forward coupling for R_PSD160  (cytosol)
   Genes: psd

55. Glycerol-3-phosphate acyltransferase (C16:1) (G3PAT161), EC 2.3.1.15
   Glycerol 3-phosphate + Cis-hexadec-9-enoyl-[acyl-carrier protein] (n-C16:1) → 1-hexadec-9-enoyl-sn-glycerol 3-phosphate + Acyl carrier protein  (cytosol)
   Genes: acpP and plsB

56. 1-hexadec-7-enoyl-sn-glycerol 3-phosphate O-acyltransferase (n-C16:1) (AGPAT161), EC 2.3.1.51
   1-hexadec-9-enoyl-sn-glycerol 3-phosphate + Cis-hexadec-9-enoyl-[acyl-carrier protein] (n-C16:1) → Acyl carrier protein + 1,2-dihexadec-9-enoyl-sn-glycerol 3-phosphate  (cytosol)
   Genes: plsC

57. CDP-diacylglycerol synthetase (n-C16:1) (DASYN161), EC 2.7.7.41
   CTP + H+ + 1,2-dihexadec-9-enoyl-sn-glycerol 3-phosphate → CDP-1,2-dihexadec-9-enoylglycerol + Diphosphate + flux forward coupling for R_DASYN161  (cytosol)
   Genes: cdsA

58. CDP-Diacylglycerol pyrophostatase (n-C16:1) (CDAPPA161), EC 3.6.1.26
   CDP-1,2-dihexadec-9-enoylglycerol + H2O → CMP + 2 H+ + 1,2-dihexadec-9-enoyl-sn-glycerol 3-phosphate + flux forward coupling for R_CDAPPA161  (cytosol)
   Genes: cdh

59. Phosphatidate phosphatase (n-C16:1) (PAPA161)
   H2O + 1,2-dihexadec-9-enoyl-sn-glycerol 3-phosphate → 1,2-Diacyl-sn-glycerol (dihexadec-9-enoyl, n-C16:1) + Phosphate + flux forward coupling for R_PAPA161  (cytosol)
   Genes: pgpB

60. Diacylglycerol kinase (n-C16:1) (DAGK161)
   1,2-Diacyl-sn-glycerol (dihexadec-9-enoyl, n-C16:1) + ATP → ADP + H+ + 1,2-dihexadec-9-enoyl-sn-glycerol 3-phosphate + flux forward coupling for R_DAGK161  (cytosol)
   Genes: dgkA

61. Phosphatidylserine syntase (n-C16:1) (PSSA161), EC 2.7.8.8
   CDP-1,2-dihexadec-9-enoylglycerol + L-Serine → CMP + H+ + Phosphatidylserine (dihexadec-9-enoyl, n-C16:1) + flux forward coupling for R_PSSA161  (cytosol)
   Genes: pssA

62. Phosphatidylserine decarboxylase (n-C16:1) (PSD161), EC 4.1.1.65
   H+ + Phosphatidylserine (dihexadec-9-enoyl, n-C16:1) → CO2 + Phosphatidylethanolamine (dihexadec-9enoyl, n-C16:1) + flux forward coupling for R_PSD161  (cytosol)
   Genes: psd

63. Cyclopropane fatty acid synthase (Phosphatidylethanolamine, n-C16:0) (CFAS160E), EC 2.1.1.79
   2 S-Adenosyl-L-methionine + Phosphatidylethanolamine (dihexadec-9enoyl, n-C16:1) → 2 S-Adenosyl-L-homocysteine + Cyclopropane phosphatidylethanolamine (dihexadec-9,10-cyclo-anoyl, n-C16:0 cyclo) + 2 H+ + flux forward coupling for R_CFAS160E  (cytosol)
   Genes: cfa

64. Phosphatidylglycerol synthase (n-C16:1) (PGSA161), EC 2.7.8.5
   CDP-1,2-dihexadec-9-enoylglycerol + Glycerol 3-phosphate → CMP + H+ + Phosphatidylglycerophosphate (dihexadec-9-enoyl, n-C16:1) + flux forward coupling for R_PGSA161  (cytosol)
   Genes: pgsA

65. Phosphatidylglycerol phosphate phosphatase (n-C16:1) (PGPP161), EC 3.1.3.27
   H2O + Phosphatidylglycerophosphate (dihexadec-9-enoyl, n-C16:1) → Phosphatidylglycerol (dihexadec-9-enoyl, n-C16:1) + Phosphate + flux forward coupling for R_PGPP161  (cytosol)
   Genes: pgpA or pgpB

66. Lysophospholipase L2 (acyltransferase, 2-acyl-glycerophosphoglycerol, n-C16:1) (LPLIPAL2ATG161)
   2-Acyl-sn-glycero-3-phosphoglycerol (n-C16:1) + Phosphatidylglycerol (dihexadec-9-enoyl, n-C16:1) → Acyl phosphatidylglycerol (n-C16:1) + Glycerophosphoglycerol + flux forward coupling for R_LPLIPAL2ATG161  (cytosol)
   Genes: pldB

67. Cyclopropane fatty acid synthase (Phosphatidylglycerol, n-C16:0) (CFAS160G), EC 2.1.1.79
   2 S-Adenosyl-L-methionine + Phosphatidylglycerol (dihexadec-9-enoyl, n-C16:1) → 2 S-Adenosyl-L-homocysteine + Cyclopropane phosphatidylglycerol (dihexadec-9,10-cyclo-anoyl, n-C16:0 cyclo) + 2 H+ + flux forward coupling for R_CFAS160G  (cytosol)
   Genes: cfa

68. Lysophospholipase L2 (acyltransferase, 2-acyl-glycerophosphoethanolamine, n-C16:1) (LPLIPAL2ATE161)
   2-Acyl-sn-glycero-3-phosphoethanolamine (n-C16:1) + Phosphatidylglycerol (dihexadec-9-enoyl, n-C16:1) → Acyl phosphatidylglycerol (n-C16:1) + Sn-Glycero-3-phosphoethanolamine + flux forward coupling for R_LPLIPAL2ATE161  (cytosol)
   Genes: pldB

69. Glycerol-3-phosphate acyltransferase (C18:0) (G3PAT180), EC 2.3.1.15
   Glycerol 3-phosphate + Octadecanoyl-ACP (n-C18:0ACP) → 1-octadecanoyl-sn-glycerol 3-phosphate + Acyl carrier protein  (cytosol)
   Genes: acpP and plsB

70. 1-octadecanoyl-sn-glycerol 3-phosphate O-acyltransferase (n-C18:0) (AGPAT180), EC 2.3.1.51
   1-octadecanoyl-sn-glycerol 3-phosphate + Octadecanoyl-ACP (n-C18:0ACP) → Acyl carrier protein + 1,2-dioctadecanoyl-sn-glycerol 3-phosphate  (cytosol)
   Genes: plsC

71. CDP-diacylglycerol synthetase (n-C18:0) (DASYN180), EC 2.7.7.41
   CTP + H+ + 1,2-dioctadecanoyl-sn-glycerol 3-phosphate → CDP-1,2-dioctadecanoylglycerol + Diphosphate + flux forward coupling for R_DASYN180  (cytosol)
   Genes: cdsA

72. Phosphatidylserine syntase (n-C18:0) (PSSA180), EC 2.7.8.8
   CDP-1,2-dioctadecanoylglycerol + L-Serine → CMP + H+ + Phosphatidylserine (dioctadecanoyl, n-C18:0) + flux forward coupling for R_PSSA180  (cytosol)
   Genes: pssA

73. Phosphatidylserine decarboxylase (n-C18:0) (PSD180), EC 4.1.1.65
   H+ + Phosphatidylserine (dioctadecanoyl, n-C18:0) → CO2 + Phosphatidylethanolamine (dioctadecanoyl, n-C18:0) + flux forward coupling for R_PSD180  (cytosol)
   Genes: psd

74. CDP-Diacylglycerol pyrophostatase (n-C18:0) (CDAPPA180), EC 3.6.1.26
   CDP-1,2-dioctadecanoylglycerol + H2O → CMP + 2 H+ + 1,2-dioctadecanoyl-sn-glycerol 3-phosphate + flux forward coupling for R_CDAPPA180  (cytosol)
   Genes: cdh

75. Phosphatidate phosphatase (n-C18:0) (PAPA180)
   H2O + 1,2-dioctadecanoyl-sn-glycerol 3-phosphate → 1,2-Diacyl-sn-glycerol (dioctadecanoyl, n-C18:0) + Phosphate + flux forward coupling for R_PAPA180  (cytosol)
   Genes: pgpB

76. Diacylglycerol kinase (n-C18:0) (DAGK180)
   1,2-Diacyl-sn-glycerol (dioctadecanoyl, n-C18:0) + ATP → ADP + H+ + 1,2-dioctadecanoyl-sn-glycerol 3-phosphate + flux forward coupling for R_DAGK180  (cytosol)
   Genes: dgkA

77. Glycerol-3-phosphate acyltransferase (C12:0) (G3PAT120), EC 2.3.1.15
   Dodecanoyl-ACP (n-C12:0ACP) + Glycerol 3-phosphate → 1-dodecanoyl-sn-glycerol 3-phosphate + Acyl carrier protein  (cytosol)
   Genes: acpP and plsB

78. 1-tetradecanoyl-sn-glycerol 3-phosphate O-acyltransferase (n-C12:0) (AGPAT120), EC 2.3.1.51
   1-dodecanoyl-sn-glycerol 3-phosphate + Dodecanoyl-ACP (n-C12:0ACP) → Acyl carrier protein + 1,2-didodecanoyl-sn-glycerol 3-phosphate  (cytosol)
   Genes: plsC

79. Phosphatidate phosphatase (n-C12:0) (PAPA120)
   H2O + 1,2-didodecanoyl-sn-glycerol 3-phosphate → 1,2-Diacyl-sn-glycerol (didodecanoyl, n-C12:0) + Phosphate + flux forward coupling for R_PAPA120  (cytosol)
   Genes: pgpB

80. Diacylglycerol kinase (n-C12:0) (DAGK120)
   1,2-Diacyl-sn-glycerol (didodecanoyl, n-C12:0) + ATP → ADP + H+ + 1,2-didodecanoyl-sn-glycerol 3-phosphate + flux forward coupling for R_DAGK120  (cytosol)
   Genes: dgkA

81. CDP-diacylglycerol synthetase (n-C12:0) (DASYN120), EC 2.7.7.41
   CTP + H+ + 1,2-didodecanoyl-sn-glycerol 3-phosphate → CDP-1,2-didodecanoylglycerol + Diphosphate + flux forward coupling for R_DASYN120  (cytosol)
   Genes: cdsA

82. Phosphatidylglycerol synthase (n-C12:0) (PGSA120), EC 2.7.8.5
   CDP-1,2-didodecanoylglycerol + Glycerol 3-phosphate → CMP + H+ + Phosphatidylglycerophosphate (didodecanoyl, n-C12:0) + flux forward coupling for R_PGSA120  (cytosol)
   Genes: pgsA

83. Phosphatidylglycerol phosphate phosphatase (n-C14:0) (PGPP120), EC 3.1.3.27
   H2O + Phosphatidylglycerophosphate (didodecanoyl, n-C12:0) → Phosphatidylglycerol (didodecanoyl, n-C12:0) + Phosphate + flux forward coupling for R_PGPP120  (cytosol)
   Genes: pgpA or pgpB

84. Lysophospholipase L2 (acyltransferase, 2-acyl-glycerophosphoglycerol, n-C12:0) (LPLIPAL2ATG120)
   2-Acyl-sn-glycero-3-phosphoglycerol (n-C12:0) + Phosphatidylglycerol (didodecanoyl, n-C12:0) → Acyl phosphatidylglycerol (n-C12:0) + Glycerophosphoglycerol + flux forward coupling for R_LPLIPAL2ATG120  (cytosol)
   Genes: pldB

85. Lysophospholipase L2 (acyltransferase, 2-acyl-glycerophosphoethanolamine, n-C12:0) (LPLIPAL2ATE120)
   2-Acyl-sn-glycero-3-phosphoethanolamine (n-C12:0) + Phosphatidylglycerol (didodecanoyl, n-C12:0) → Acyl phosphatidylglycerol (n-C12:0) + Sn-Glycero-3-phosphoethanolamine + flux forward coupling for R_LPLIPAL2ATE120  (cytosol)
   Genes: pldB

86. CDP-Diacylglycerol pyrophostatase (n-C12:0) (CDAPPA120), EC 3.6.1.26
   CDP-1,2-didodecanoylglycerol + H2O → CMP + 2 H+ + 1,2-didodecanoyl-sn-glycerol 3-phosphate + flux forward coupling for R_CDAPPA120  (cytosol)
   Genes: cdh

87. Phosphatidylserine syntase (n-C12:0) (PSSA120), EC 2.7.8.8
   CDP-1,2-didodecanoylglycerol + L-Serine → CMP + H+ + Phosphatidylserine (didodecanoyl, n-C12:0) + flux forward coupling for R_PSSA120  (cytosol)
   Genes: pssA

88. Phosphatidylserine decarboxylase (n-C12:0) (PSD120), EC 4.1.1.65
   H+ + Phosphatidylserine (didodecanoyl, n-C12:0) → CO2 + Phosphatidylethanolamine (didodecanoyl, n-C12:0) + flux forward coupling for R_PSD120  (cytosol)
   Genes: psd

89. Acyl-phosphate:glycerol-3-phosphate acyltransferase (C14:0) (APG3PAT140)
   Glycerol 3-phosphate + Tetradecanoyl-phosphate (n-C14:0) → 1-tetradecanoyl-sn-glycerol 3-phosphate + H+ + Phosphate + flux forward coupling for R_APG3PAT140  (cytosol)
   Genes: plsY

90. Acyl-phosphate:glycerol-3-phosphate acyltransferase (C14:1) (APG3PAT141)
   Glycerol 3-phosphate + Tetradecanoyl-phosphate (n-C14:1) → 1-tetradec-7-enoyl-sn-glycerol 3-phosphate + H+ + Phosphate + flux forward coupling for R_APG3PAT141  (cytosol)
   Genes: plsY

91. Acyl-phosphate:glycerol-3-phosphate acyltransferase (C18:1) (APG3PAT181)
   Glycerol 3-phosphate + Octadecanoyl-phosphate (n-C18:1) → 1-octadec-11-enoyl-sn-glycerol 3-phosphate + H+ + Phosphate + flux forward coupling for R_APG3PAT181  (cytosol)
   Genes: plsY

92. Acyl-phosphate:glycerol-3-phosphate acyltransferase (C16:0) (APG3PAT160)
   Glycerol 3-phosphate + Hexadecanoyl-phosphate (n-C16:0) → 1-hexadecanoyl-sn-glycerol 3-phosphate + H+ + Phosphate + flux forward coupling for R_APG3PAT160  (cytosol)
   Genes: plsY

93. Acyl-phosphate:glycerol-3-phosphate acyltransferase (C16:1) (APG3PAT161)
   Glycerol 3-phosphate + Hexadecanoyl-phosphate (n-C16:1) → 1-hexadec-9-enoyl-sn-glycerol 3-phosphate + H+ + Phosphate + flux forward coupling for R_APG3PAT161  (cytosol)
   Genes: plsY

94. Acyl-phosphate:glycerol-3-phosphate acyltransferase (C18:0) (APG3PAT180)
   Glycerol 3-phosphate + Octadecanoyl-phosphate (n-C18:0) → 1-octadecanoyl-sn-glycerol 3-phosphate + H+ + Phosphate + flux forward coupling for R_APG3PAT180  (cytosol)
   Genes: plsY

95. Acyl-phosphate:glycerol-3-phosphate acyltransferase (C12:0) (APG3PAT120)
   Dodecanoly-phosphate (n-C12:0) + Glycerol 3-phosphate → 1-dodecanoyl-sn-glycerol 3-phosphate + H+ + Phosphate + flux forward coupling for R_APG3PAT120  (cytosol)
   Genes: plsY

96. Phosphatidylserine syntase (n-C14:1) (PSSA141)
   CDP-1,2-ditetradec-7-enoylglycerol + L-Serine → CMP + H+ + Phosphatidylserine (ditetradec-7-enoyl, n-C14:1) + flux forward coupling for R_PSSA141  (cytosol)
   Genes: pssA

97. Phosphatidylserine decarboxylase (n-C14:1) (PSD141)
   H+ + Phosphatidylserine (ditetradec-7-enoyl, n-C14:1) → CO2 + Phosphatidylethanolamine (ditetradec-7-enoyl, n-C14:1) + flux forward coupling for R_PSD141  (cytosol)
   Genes: psd

98. Lysophospholipase L2 (acyltransferase, 2-acyl-glycerophosphoethanolamine, n-C18:0) (LPLIPAL2ATE180)
   2-Acyl-sn-glycero-3-phosphoethanolamine (n-C18:0) + Phosphatidylglycerol (dioctadecanoyl, n-C18:0) → Acyl phosphatidylglycerol (n-C18:0) + Sn-Glycero-3-phosphoethanolamine + flux forward coupling for R_LPLIPAL2ATE180  (cytosol)
   Genes: pldB

99. Glycerophosphodiester phosphodiesterase (Glycerophosphoinositol) (GPDDA5), EC 3.1.4.44
   Sn-Glycero-3-phospho-1-inositol + H2O → Glycerol 3-phosphate + H+ + Myo-Inositol + flux forward coupling for R_GPDDA5  (cytosol)
   Genes: ugpQ

100. Glycerophosphodiester phosphodiesterase (Glycerophosphocholine) (GPDDA1pp), EC 3.1.4.2, 3.1.4.46
   Sn-Glycero-3-phosphocholine [periplasm] + H2O [periplasm] → Choline [periplasm] + Glycerol 3-phosphate [periplasm] + H+ [periplasm] + flux forward coupling for R_GPDDA1pp [cytosol]
   Genes: glpQ

101. Glycerophosphodiester phosphodiesterase (Glycerophosphoinositol) (GPDDA5pp), EC 3.1.4.44
   Sn-Glycero-3-phospho-1-inositol [periplasm] + H2O [periplasm] → Glycerol 3-phosphate [periplasm] + H+ [periplasm] + Myo-Inositol [periplasm] + flux forward coupling for R_GPDDA5pp [cytosol]
   Genes: glpQ

102. Glycerophosphodiester phosphodiesterase (Glycerophosphoserine) (GPDDA3pp), EC 3.1.4.46
   Glycerophosphoserine [periplasm] + H2O [periplasm] → Glycerol 3-phosphate [periplasm] + H+ [periplasm] + L-Serine [periplasm] + flux forward coupling for R_GPDDA3pp [cytosol]
   Genes: glpQ

103. Phospholipase A1 (phosphatidylethanolamine, n-C14:0) (periplasm) (PLIPA1E140pp)
   H2O [periplasm] + Phosphatidylethanolamine (ditetradecanoyl, n-C14:0) [periplasm] → 2-Acyl-sn-glycero-3-phosphoethanolamine (n-C14:0) [periplasm] + H+ [periplasm] + Tetradecanoate (n-C14:0) [periplasm] + flux forward coupling for R_PLIPA1E140pp [cytosol]
   Genes: pldA

104. Lysophospholipase L2 (2-acylglycerophosphoethanolamine, n-C14:0) (LPLIPAL2E140)
   2-Acyl-sn-glycero-3-phosphoethanolamine (n-C14:0) + H2O → Sn-Glycero-3-phosphoethanolamine + H+ + Tetradecanoate (n-C14:0) + flux forward coupling for R_LPLIPAL2E140  (cytosol)
   Genes: pldB

105. 2-acyl-glycerophospho-ethanolamine acyltransferase (n-C14:0) (2AGPEAT140)
   2-Acyl-sn-glycero-3-phosphoethanolamine (n-C14:0) + ATP + Tetradecanoate (n-C14:0) → AMP + Phosphatidylethanolamine (ditetradecanoyl, n-C14:0) + Diphosphate + flux forward coupling for R_2AGPEAT140  (cytosol)
   Genes: aas

106. 2-acyl-glycerophospho-glycerol acyltransferase (n-C14:0) (2AGPGAT140)
   2-Acyl-sn-glycero-3-phosphoglycerol (n-C14:0) + ATP + Tetradecanoate (n-C14:0) → AMP + Phosphatidylglycerol (ditetradecanoyl, n-C14:0) + Diphosphate + flux forward coupling for R_2AGPGAT140  (cytosol)
   Genes: aas

107. Phospholipase A1 (phosphatidylethanolamine, n-C16:0) (periplasm) (PLIPA1E160pp), EC 3.1.1.32
   H2O [periplasm] + Phosphatidylethanolamine (dihexadecanoyl, n-C16:0) [periplasm] → 2-Acyl-sn-glycero-3-phosphoethanolamine (n-C16:0) [periplasm] + H+ [periplasm] + Hexadecanoate (n-C16:0) [periplasm] + flux forward coupling for R_PLIPA1E160pp [cytosol]
   Genes: pldA

108. Phospholipase A1 (phosphatidylethanolamine, n-C16:1) (periplasm) (PLIPA1E161pp)
   H2O [periplasm] + Phosphatidylethanolamine (dihexadec-9enoyl, n-C16:1) [periplasm] → 2-Acyl-sn-glycero-3-phosphoethanolamine (n-C16:1) [periplasm] + H+ [periplasm] + Hexadecenoate (n-C16:1) [periplasm] + flux forward coupling for R_PLIPA1E161pp [cytosol]
   Genes: pldA

109. Lysophospholipase L2 (2-acylglycerophosphoethanolamine, n-C18:0) (LPLIPAL2E180), EC 3.1.1.5
   2-Acyl-sn-glycero-3-phosphoethanolamine (n-C18:0) + H2O → Sn-Glycero-3-phosphoethanolamine + H+ + Octadecanoate (n-C18:0) + flux forward coupling for R_LPLIPAL2E180  (cytosol)
   Genes: pldB

110. 2-acyl-glycerophospho-glycerol acyltransferase (n-C18:0) (2AGPGAT180)
   2-Acyl-sn-glycero-3-phosphoglycerol (n-C18:0) + ATP + Octadecanoate (n-C18:0) → AMP + Phosphatidylglycerol (dioctadecanoyl, n-C18:0) + Diphosphate + flux forward coupling for R_2AGPGAT180  (cytosol)
   Genes: aas

111. 2-acyl-glycerophospho-ethanolamine acyltransferase (n-C18:0) (2AGPEAT180), EC 2.3.1.40
   2-Acyl-sn-glycero-3-phosphoethanolamine (n-C18:0) + ATP + Octadecanoate (n-C18:0) → AMP + Phosphatidylethanolamine (dioctadecanoyl, n-C18:0) + Diphosphate + flux forward coupling for R_2AGPEAT180  (cytosol)
   Genes: aas

112. Lysophospholipase L2 (2-acylglycerophosphoglycerol, n-C16:1) (LPLIPAL2G161)
   2-Acyl-sn-glycero-3-phosphoglycerol (n-C16:1) + H2O → Glycerophosphoglycerol + H+ + Hexadecenoate (n-C16:1) + flux forward coupling for R_LPLIPAL2G161  (cytosol)
   Genes: pldB

113. 2-acyl-glycerophospho-ethanolamine acyltransferase (n-C16:1) (2AGPEAT161)
   2-Acyl-sn-glycero-3-phosphoethanolamine (n-C16:1) + ATP + Hexadecenoate (n-C16:1) → AMP + Phosphatidylethanolamine (dihexadec-9enoyl, n-C16:1) + Diphosphate + flux forward coupling for R_2AGPEAT161  (cytosol)
   Genes: aas

114. 2-acyl-glycerophospho-glycerol acyltransferase (n-C16:1) (2AGPGAT161)
   2-Acyl-sn-glycero-3-phosphoglycerol (n-C16:1) + ATP + Hexadecenoate (n-C16:1) → AMP + Phosphatidylglycerol (dihexadec-9-enoyl, n-C16:1) + Diphosphate + flux forward coupling for R_2AGPGAT161  (cytosol)
   Genes: aas

115. Lysophospholipase L2 (2-acylglycerophosphoglycerol, n-C18:1) (LPLIPAL2G181)
   2-Acyl-sn-glycero-3-phosphoglycerol (n-C18:1) + H2O → Glycerophosphoglycerol + H+ + Octadecenoate (n-C18:1) + flux forward coupling for R_LPLIPAL2G181  (cytosol)
   Genes: pldB

116. 2-acyl-glycerophospho-glycerol acyltransferase (n-C18:1) (2AGPGAT181)
   2-Acyl-sn-glycero-3-phosphoglycerol (n-C18:1) + ATP + Octadecenoate (n-C18:1) → AMP + Phosphatidylglycerol (dioctadec-11-enoyl, n-C18:1) + Diphosphate + flux forward coupling for R_2AGPGAT181  (cytosol)
   Genes: aas

117. 2-acyl-glycerophospho-ethanolamine acyltransferase (n-C18:1) (2AGPEAT181)
   2-Acyl-sn-glycero-3-phosphoethanolamine (n-C18:1) + ATP + Octadecenoate (n-C18:1) → AMP + Phosphatidylethanolamine (dioctadec-11-enoyl, n-C18:1) + Diphosphate + flux forward coupling for R_2AGPEAT181  (cytosol)
   Genes: aas

118. Lysophospholipase L2 (2-acylglycerophosphoethanolamine, n-C14:1) (LPLIPAL2E141)
   2-Acyl-sn-glycero-3-phosphoethanolamine (n-C14:1) + H2O → Sn-Glycero-3-phosphoethanolamine + H+ + Tetradecenoate (n-C14:1) + flux forward coupling for R_LPLIPAL2E141  (cytosol)
   Genes: pldB

119. 2-acyl-glycerophospho-ethanolamine acyltransferase (n-C14:1) (2AGPEAT141)
   2-Acyl-sn-glycero-3-phosphoethanolamine (n-C14:1) + ATP + Tetradecenoate (n-C14:1) → AMP + Phosphatidylethanolamine (ditetradec-7-enoyl, n-C14:1) + Diphosphate + flux forward coupling for R_2AGPEAT141  (cytosol)
   Genes: aas

120. 2-acyl-glycerophospho-glycerol acyltransferase (n-C14:1) (2AGPGAT141)
   2-Acyl-sn-glycero-3-phosphoglycerol (n-C14:1) + ATP + Tetradecenoate (n-C14:1) → AMP + Phosphatidylglycerol (ditetradec-7-enoyl, n-C14:1) + Diphosphate + flux forward coupling for R_2AGPGAT141  (cytosol)
   Genes: aas

121. Lysophospholipase L2 (2-acylglycerophosphoethanolamine, n-C16:1) (LPLIPAL2E161)
   2-Acyl-sn-glycero-3-phosphoethanolamine (n-C16:1) + H2O → Sn-Glycero-3-phosphoethanolamine + H+ + Hexadecenoate (n-C16:1) + flux forward coupling for R_LPLIPAL2E161  (cytosol)
   Genes: pldB

122. Lysophospholipase L2 (2-acylglycerophosphoethanolamine, n-C18:1) (LPLIPAL2E181)
   2-Acyl-sn-glycero-3-phosphoethanolamine (n-C18:1) + H2O → Sn-Glycero-3-phosphoethanolamine + H+ + Octadecenoate (n-C18:1) + flux forward coupling for R_LPLIPAL2E181  (cytosol)
   Genes: pldB

123. Lysophospholipase L2 (2-acylglycerophosphoglycerol, n-C18:0) (LPLIPAL2G180)
   2-Acyl-sn-glycero-3-phosphoglycerol (n-C18:0) + H2O → Glycerophosphoglycerol + H+ + Octadecanoate (n-C18:0) + flux forward coupling for R_LPLIPAL2G180  (cytosol)
   Genes: pldB

124. Lysophospholipase L2 (2-acylglycerophosphoglycerol, n-C14:1) (LPLIPAL2G141)
   2-Acyl-sn-glycero-3-phosphoglycerol (n-C14:1) + H2O → Glycerophosphoglycerol + H+ + Tetradecenoate (n-C14:1) + flux forward coupling for R_LPLIPAL2G141  (cytosol)
   Genes: pldB

125. Phospholipase A1 (phosphatidylethanolamine, n-C12:0) (periplasm) (PLIPA1E120pp)
   H2O [periplasm] + Phosphatidylethanolamine (didodecanoyl, n-C12:0) [periplasm] → 2-Acyl-sn-glycero-3-phosphoethanolamine (n-C12:0) [periplasm] + Dodecanoate (n-C12:0) [periplasm] + H+ [periplasm] + flux forward coupling for R_PLIPA1E120pp [cytosol]
   Genes: pldA

126. Phospholipase A1 (phosphatidylethanolamine, n-C18:1) (periplasm) (PLIPA1E181pp)
   H2O [periplasm] + Phosphatidylethanolamine (dioctadec-11-enoyl, n-C18:1) [periplasm] → 2-Acyl-sn-glycero-3-phosphoethanolamine (n-C18:1) [periplasm] + H+ [periplasm] + Octadecenoate (n-C18:1) [periplasm] + flux forward coupling for R_PLIPA1E181pp [cytosol]
   Genes: pldA

127. Phosphatidylglycerol phosphate phosphatase (periplasm, n-C14:0) (PGPP140pp)
   H2O [periplasm] + Phosphatidylglycerophosphate (ditetradecanoyl, n-C14:0) [periplasm] → Phosphatidylglycerol (ditetradecanoyl, n-C14:0) [periplasm] + Phosphate [periplasm] + flux forward coupling for R_PGPP140pp [cytosol]
   Genes: pgpA or pgpB

128. Phospholipase A1 (phosphatidylglycerol, n-C14:0) (periplasm) (PLIPA1G140pp)
   H2O [periplasm] + Phosphatidylglycerol (ditetradecanoyl, n-C14:0) [periplasm] → 2-Acyl-sn-glycero-3-phosphoglycerol (n-C14:0) [periplasm] + H+ [periplasm] + Tetradecanoate (n-C14:0) [periplasm] + flux forward coupling for R_PLIPA1G140pp [cytosol]
   Genes: pldA

129. Phospholipase A2 (phosphatidylglycerol, n-C14:0) (periplasm) (PLIPA2G140pp)
   H2O [periplasm] + Phosphatidylglycerol (ditetradecanoyl, n-C14:0) [periplasm] → 1-Acyl-sn-glycero-3-phosphoglycerol (n-C14:0) [periplasm] + H+ [periplasm] + Tetradecanoate (n-C14:0) [periplasm] + flux forward coupling for R_PLIPA2G140pp [cytosol]
   Genes: pldA

130. Lysophospholipase L1 (2-acylglycerophosphoglycerol, n-C14:0) (periplasm) (LPLIPAL1G140pp)
   1-Acyl-sn-glycero-3-phosphoglycerol (n-C14:0) [periplasm] + H2O [periplasm] → Glycerophosphoglycerol [periplasm] + H+ [periplasm] + Tetradecanoate (n-C14:0) [periplasm] + flux forward coupling for R_LPLIPAL1G140pp [cytosol]
   Genes: tesA

131. Glycerophosphodiester phosphodiesterase (Glycerophosphoglycerol) (GPDDA4pp), EC 3.1.4.46
   Glycerophosphoglycerol [periplasm] + H2O [periplasm] → Glycerol 3-phosphate [periplasm] + Glycerol [periplasm] + H+ [periplasm] + flux forward coupling for R_GPDDA4pp [cytosol]
   Genes: glpQ

132. Cardiolipin synthase (periplasmic, n-C18:0) (rev) (CLPNS180pp_REV)
   Cardiolipin (tetraoctadecanoyl, n-C18:0) [periplasm] + Glycerol [periplasm] → 2 Phosphatidylglycerol (dioctadecanoyl, n-C18:0) [periplasm] + flux reverse coupling for R_CLPNS180pp [cytosol]
   Genes: clsA or clsB

133. Cardiolipin synthase (periplasmic, n-C18:0) (CLPNS180pp)
   2 Phosphatidylglycerol (dioctadecanoyl, n-C18:0) [periplasm] → Cardiolipin (tetraoctadecanoyl, n-C18:0) [periplasm] + Glycerol [periplasm] + flux forward coupling for R_CLPNS180pp [cytosol]
   Genes: clsA or clsB